One subsystem of AGORA2 Streptococcus pneumoniae SPN032672, a genome-scale metabolic model of Streptococcus pneumoniae SPN032672, version 2.01: 52 reactions and 21 genes.

1. CDP-glycerol polyglycerophosphate glycerophosphotransferase
   N-Acetyl-beta-D-mannosaminyl-1,4-N-acetyl-D- glucosaminyldiphosphoundecaprenol + 45 CDPglycerol <-> 45 CMP + 45 H+ + Prenol-45n teichoic acid  (cytosol)

2. D-alanine-polyphosphoribitol ligase
   45 D-alanine + 45 ATP + Prenol-45n teichoic acid -> 45 AMP + 45 H2O + 45 Diphosphate + Prenol-45n teichoic acid-alanine substituted  (cytosol)
   Genes: SPN032672_RS04835 and SPN032672_RS04825 and SPN032672_RS04830 and SPN032672_RS04820

3. Teichoic acid D-alanine substituted export
   Peptidoglycan polymer (n-1 subunits) + Prenol-45n teichoic acid-alanine substituted <-> glycerol teichoic acid (n=45), linked, D-ala substituted + Undecaprenyl phosphate  (cytosol)

4. UDP-N-acetylglucosamine:undecaprenylphosphate N-acetylglucosamine -1-phosphate transferase, EC 2.7.8.33
   UDP-N-acetyl-alpha-D-glucosamine(2-) + Undecaprenyl phosphate -> UMP + Undecaprenyl diphospho N-acetyl-glucosamine  (cytosol)

5. Minor teichoic acid synthesis (n=30)
   H2O + 30 UDP-N-acetyl-D-galactosamine(2-) + 30 UDPglucose <-> minor teichoic acid (acetylgalactosamine glucose phosphate, n=30) + 30 UDP + 30 UMP  (cytosol)

6. phospho-N-acetylmuramoyl-pentapeptide-transferase (gamma-glutamate), EC 2.7.8.13
   UDP-N-acetylmuramoyl-L-alanyl-gamma-D-glutamyl-L-lysyl-D-alanyl-D-alanine + Undecaprenyl phosphate -> Undecaprenyl-diphospho-N-acetylmuramoyl-L-alanyl-gamma-D-glutamyl-L-lysyl-D-alanyl-D-alanine + UMP  (cytosol)
   Genes: SPN032672_RS07920

7. UDP-N-acetylglucosamine-N-acetylmuramyl-(pentapeptide)pyrophosphoryl-undecaprenol N-acetylglucosamine transferase, EC 2.4.1.227
   Undecaprenyl-diphospho-N-acetylmuramoyl-L-alanyl-gamma-D-glutamyl-L-lysyl-D-alanyl-D-alanine + UDP-N-acetyl-alpha-D-glucosamine(2-) -> H+ + Undecaprenyl-diphospho-N-acetylmuramoyl-(N-acetylglucosamine)-L-alanyl-gamma-D-glutamyl-L-lysyl-D-alanyl-D-alanine + UDP  (cytosol)
   Genes: SPN032672_RS09635

8. glutamine synthetase (uaaGgla), EC 6.3.1.2
   ATP + Ammonium + Undecaprenyl-diphospho-N-acetylmuramoyl-(N-acetylglucosamine)-L-alanyl-gamma-D-glutamyl-L-lysyl-D-alanyl-D-alanine -> ADP + H+ + phosphate + Undecaprenyl-diphospho-N-acetylmuramoyl-(N-acetylglucosamine)-L-alanyl-D-isoglutaminyl-L-lysyl-D-alanyl-D-alanine  (cytosol)
   Genes: SPN032672_RS08725

9. phospho-N-acetylmuramoyl-pentapeptide-transferase (meso-2,6-diaminopimelate), EC 2.7.8.13
   Undecaprenyl phosphate + UDP-N-acetylmuramoyl-L-alanyl-D-glutamyl-meso-2,6-diaminopimeloyl-D-alanyl-D-alanine -> Undecaprenyl-diphospho-N-acetylmuramoyl-L-alanyl-D-glutamyl-meso-2,6-diaminopimeloyl-D-alanyl-D-alanine + UMP  (cytosol)
   Genes: SPN032672_RS07920

10. UDP-N-acetylglucosamine-N-acetylmuramyl-(pentapeptide)pyrophosphoryl-undecaprenol N-acetylglucosamine transferase, EC 2.4.1.227
   UDP-N-acetyl-alpha-D-glucosamine(2-) + Undecaprenyl-diphospho-N-acetylmuramoyl-L-alanyl-D-glutamyl-meso-2,6-diaminopimeloyl-D-alanyl-D-alanine -> H+ + Undecaprenyl-diphospho-N-acetylmuramoyl-(N-acetylglucosamine)-L-ala-D-glu-meso-2,6-diaminopimeloyl-D-ala-D-ala + UDP  (cytosol)
   Genes: SPN032672_RS09635

11. glutamine synthetase (uaagmda), EC 6.3.1.2
   ATP + Ammonium + Undecaprenyl-diphospho-N-acetylmuramoyl-(N-acetylglucosamine)-L-ala-D-glu-meso-2,6-diaminopimeloyl-D-ala-D-ala -> ADP + H+ + phosphate + Undecaprenyl-diphospho-N-acetylmuramoyl-(N-acetylglucosamine)-L-alanyl-D-glutaminyl-meso-2,6-diaminopimeloyl-D-alanyl-D-alanine  (cytosol)
   Genes: SPN032672_RS08725

12. Peptidoglycan subunit synthesis
   Peptidoglycan polymer (n-1 subunits) + H+ + Undecaprenyl-diphospho-N-acetylmuramoyl-(N-acetylglucosamine)-L-ala-D-glu-meso-2,6-diaminopimeloyl-D-ala-D-ala -> Peptidoglycan polymer (n subunits) + CO2 + Undecaprenyl diphosphate  (cytosol)
   Genes: SPN032672_RS08150 or SPN032672_RS05740 or SPN032672_RS05230

13. undecaprenyl-diphosphatase, EC 3.6.1.27
   H2O + Undecaprenyl diphosphate -> H+ + phosphate + Undecaprenyl phosphate  (cytosol)
   Genes: SPN032672_RS08535

14. Teichoic acid glucose substituted export
   Peptidoglycan polymer (n-1 subunits) + Prenol-45n teichoic acid-glucose substituted <-> glycerol teichoic acid (n=45), linked, glucose substituted + Undecaprenyl phosphate  (cytosol)

15. Teichoic acid unsubstituted export
   Peptidoglycan polymer (n-1 subunits) + Prenol-45n teichoic acid <-> glycerol teichoic acid (n=45), linked, unsubstituted + Undecaprenyl phosphate  (cytosol)

16. Polyglycerol-phosphate alpha-glucosyltransferase
   Prenol-45n teichoic acid + 45 UDPglucose <-> 45 H+ + Prenol-45n teichoic acid-glucose substituted + 45 UDP  (cytosol)

17. glucosamine-1-phosphate N-acetyltransferase, EC 2.3.1.157
   Acetyl-CoA + D-Glucosamine 1-phosphate -> N-Acetyl-D-glucosamine 1-phosphate + CoA + H+  (cytosol)
   Genes: 869311.3.2384_5_4.peg

18. glutamine synthetase (uaaAgld), EC 6.3.1.2
   ATP + Ammonium + Undecaprenyl-diphospho-N-acetylmuramoyl-(N-acetylglucosamine)-L-alanyl-D-glutamyl-L-lysyl-D-alanyl-D-alanine -> ADP + H+ + phosphate + Undecaprenyl-diphospho-N-acetylmuramoyl-(N-acetylglucosamine)-L-alanyl-D-glutaminyl-L-lysyl-D-alanyl-D-alanine  (cytosol)
   Genes: SPN032672_RS08725

19. Hexadecanoyl(palmitoyl)-glycerol-3-phosphate O-acyltransferase
   Glycerol 3-phosphate + fa6coa,Iso-C16:0 CoA Isohexadecanoyl-CoA <-> 1-hexadecanoyl-sn-glycerol 3-phosphate + CoA  (cytosol)
   Genes: SPN032672_RS10385 and SPN032672_RS06495

20. isoheptadecanoyl-UDP-glucosyltransferase (monoglucosyl)
   1,2-Diisoheptadecanoyl-sn-glycerol + UDPglucose <-> H+ + Monoglucosyl-1,2 diisoheptadecanoylglycerol + UDP  (cytosol)

21. isoheptadecanoyl-UDP-glucosyltransferase (diglucosyl)
   Monoglucosyl-1,2 diisoheptadecanoylglycerol + UDPglucose <-> Diglucosyl-1,2 diisoheptadecanoylglycerol + H+ + UDP  (cytosol)

22. isoheptadecanoyl-lipoteichoic acid synthesis (n=24), linked, unsubstituted, EC 2.7.8.12
   24 CDPglycerol + Diglucosyl-1,2 diisoheptadecanoylglycerol <-> 24 CMP + 24 H+ + Isoheptadecanoyllipoteichoic acid (n=24), linked, unsubstituted  (cytosol)

23. Isoheptadecanoyl-lipoteichoic acid synthesis n=24 linked glucose substituted
   Isoheptadecanoyllipoteichoic acid (n=24), linked, unsubstituted + 24 UDPglucose <-> 24 H+ + Isoheptadecanoyllipoteichoic acid (n=24), linked, glucose substituted + 24 UDP  (cytosol)

24. Isoheptadecanoyl-lipoteichoic acid synthesis n=24 unlinked D-alanine substituted
   24 D-alanine + 24 ATP + Isoheptadecanoyllipoteichoic acid (n=24), linked, unsubstituted -> 24 AMP + 24 H2O + Isoheptadecanoyllipoteichoic acid (n=24), linked, D-alanine substituted + 24 Diphosphate  (cytosol)
   Genes: SPN032672_RS04835

25. isoheptadecanoyl-lipoteichoic acid synthesis (n=24), linked, N-acetylglucosamine substituted, EC 2.7.8.-
   Isoheptadecanoyllipoteichoic acid (n=24), linked, unsubstituted + 24 UDP-N-acetyl-alpha-D-glucosamine(2-) <-> 24 H+ + Isoheptadecanoyllipoteichoic acid (n=24), linked, N-acetyl-D-glucosamine + 24 UDP  (cytosol)

26. phosphoglucosamine mutase, EC 5.4.2.10
   D-Glucosamine 1-phosphate <-> D-Glucosamine 6-phosphate  (cytosol)
   Genes: 869311.3.543_3.peg

27. Stearoyl-glycerol-3-phosphate O-acyltransferase
   Glycerol 3-phosphate + Stearoyl-CoA (n-C18:0CoA) -> 1-octadecanoyl-sn-glycerol 3-phosphate + CoA  (cytosol)
   Genes: SPN032672_RS10385 and SPN032672_RS06495

28. Stearoyl-UDP-glucosyltransferase monoglucosyl
   1,2-Diacyl-sn-glycerol (dioctadecanoyl, n-C18:0) + UDPglucose -> H+ + Monoglucosyl-1,2 distearoylglycerol + UDP  (cytosol)

29. Stearoyl-UDP-glucosyltransferase diglucosyl
   Monoglucosyl-1,2 distearoylglycerol + UDPglucose -> Diglucosyl-1,2 distearoylglycerol + H+ + UDP  (cytosol)

30. stearoyl-lipoteichoic acid synthesis (n=24), linked, unsubstituted, EC 2.7.8.12
   24 CDPglycerol + Diglucosyl-1,2 distearoylglycerol <-> 24 CMP + 24 H+ + Stearoyllipoteichoic acid (n=24), linked, unsubstituted  (cytosol)

31. Stearoyl-lipoteichoic acsd synthesis n=24 linked glucose substituted
   Stearoyllipoteichoic acid (n=24), linked, unsubstituted + 24 UDPglucose <-> 24 H+ + Stearoyllipoteichoic acid (n=24), linked, glucose substituted + 24 UDP  (cytosol)

32. Stearoyl-lipoteichoic acid synthesis n=24 unlinked D-alanine substituted
   24 D-alanine + 24 ATP + Stearoyllipoteichoic acid (n=24), linked, unsubstituted -> 24 AMP + 24 H2O + 24 Diphosphate + Stearoyllipoteichoic acid (n=24), linked, D-alanine substituted  (cytosol)
   Genes: SPN032672_RS04835

33. stearoyl-lipoteichoic acid synthesis (n=24), linked, N-acetylglucosamine substituted, EC 2.7.8.-
   Stearoyllipoteichoic acid (n=24), linked, unsubstituted + 24 UDP-N-acetyl-alpha-D-glucosamine(2-) <-> 24 H+ + Stearoyllipoteichoic acid (n=24), linked, N-acetyl-D-glucosamine + 24 UDP  (cytosol)

34. Tetradecanoyl-CoA(myristoyl)-glycerol-3-phosphate O-acyltransferase
   Glycerol 3-phosphate + Tetradecanoyl-CoA (n-C14:0CoA) <-> 1-tetradecanoyl-sn-glycerol 3-phosphate + CoA  (cytosol)
   Genes: SPN032672_RS06495 and SPN032672_RS10385

35. DTDP-4-Dehydrorhamnose 3, 5-Epimerase, EC 5.1.3.13
   dTDP-4-dehydro-6-deoxy-alpha-D-glucose(2-) -> dTDP-4-dehydro-6-deoxy-L-mannose(2-)  (cytosol)
   Genes: SPN032672_RS08115

36. anteisoheptadecanoyl-lipoteichoic acid synthesis (n=24), linked, unsubstituted, EC 2.7.8.12
   24 CDPglycerol + Diglucosyl-1,2 dianteisoheptadecanoylglycerol <-> Anteisoheptadecanoyllipoteichoic acid (n=24), linked, unsubstituted + 24 CMP + 24 H+  (cytosol)

37. Anteisoheptadecanoyl-lipoteichoic acid synthesis n=24 linked glucose substituted
   Anteisoheptadecanoyllipoteichoic acid (n=24), linked, unsubstituted + 24 UDPglucose <-> Anteisoheptadecanoyllipoteichoic acid (n=24), linked, glucose substituted + 24 H+ + 24 UDP  (cytosol)

38. Anteisoheptadecanoyl-lipoteichoic acid synthesis n=24 unlinked D-alanine substituted
   Anteisoheptadecanoyllipoteichoic acid (n=24), linked, unsubstituted + 24 D-alanine + 24 ATP -> Anteisoheptadecanoyllipoteichoic acid (n=24), linked, D-alanine substituted + 24 AMP + 24 H2O + 24 Diphosphate  (cytosol)
   Genes: SPN032672_RS04835

39. anteisoheptadecanoyl-lipoteichoic acid synthesis (n=24), linked, N-acetylglucosamine substituted, EC 2.7.8.-
   Anteisoheptadecanoyllipoteichoic acid (n=24), linked, unsubstituted + 24 UDP-N-acetyl-alpha-D-glucosamine(2-) <-> Anteisoheptadecanoyllipoteichoic acid (n=24), linked, N-acetyl-D-glucosamine + 24 H+ + 24 UDP  (cytosol)

40. Myristoyl-lipoteichoic acid synthesis n=24 unlinked D-alanine substituted
   24 D-alanine + 24 ATP + Myristoyllipoteichoic acid (n=24), linked, unsubstituted -> 24 AMP + 24 H2O + Myristoyllipoteichoic acid (n=24), linked, D-alanine substituted + 24 Diphosphate  (cytosol)
   Genes: SPN032672_RS04835

41. Palmitoyl-lipoteichoic acid synthesis n=24 unlinked D-alanine substituted
   24 D-alanine + 24 ATP + Palmitoyllipoteichoic acid (n=24), linked, unsubstituted -> 24 AMP + 24 H2O + Palmitoyllipoteichoic acid (n=24), linked, D-alanine substituted + 24 Diphosphate  (cytosol)
   Genes: SPN032672_RS04835

42. Anteisopentadecanoyl-lipoteichoic acid synthesis n=24 unlinked D-alanine substituted
   Anteisopentadecanoyllipoteichoic acid (n=24), linked, unsubstituted + 24 D-alanine + 24 ATP -> Anteisopentadecanoyllipoteichoic acid (n=24), linked, D-alanine substituted + 24 AMP + 24 H2O + 24 Diphosphate  (cytosol)
   Genes: SPN032672_RS04835

43. Isotetradecanoyl-lipoteichoic acid synthesis n=24 unlinked D-alanine substituted
   24 D-alanine + 24 ATP + Isotetradecanoyllipoteichoic acid (n=24), linked, unsubstituted -> 24 AMP + 24 H2O + Isotetradecanoyllipoteichoic acid (n=24), linked, D-alanine substituted + 24 Diphosphate  (cytosol)
   Genes: SPN032672_RS04835

44. Isopentadecanoyl-lipoteichoic acid synthesis n=24 unlinked D-alanine substituted
   24 D-alanine + 24 ATP + Isopentadecanoyllipoteichoic acid (n=24), linked, unsubstituted -> 24 AMP + 24 H2O + Isopentadecanoyllipoteichoic acid (n=24), linked, D-alanine substituted + 24 Diphosphate  (cytosol)
   Genes: SPN032672_RS04835

45. Isohexadecanoyl-lipoteichoic acid synthesis n=24 unlinked D-alanine substituted
   24 D-alanine + 24 ATP + Isohexadecanoyllipoteichoic acid (n=24), linked, unsubstituted -> 24 AMP + 24 H2O + Isohexadecanoyllipoteichoic acid (n=24), linked, D-alanine substituted + 24 Diphosphate  (cytosol)
   Genes: SPN032672_RS04835

46. UDP-N-acetylenolpyruvoylglucosamine reductase, EC 1.1.1.158
   H+ + NADPH + UDP-N-acetyl-3-O-(1-carboxyvinyl)-D-glucosamine -> NADP+ + UDP-N-acetylmuramate  (cytosol)
   Genes: SPN032672_RS01670

47. UDP-N-acetylmuramoyl-L-alanine synthetase, EC 6.3.2.8
   L-alanine + ATP + UDP-N-acetylmuramate -> ADP + H+ + phosphate + UDP-N-acetylmuramoyl-L-alanine  (cytosol)
   Genes: SPN032672_RS02315

48. UDP-N-acetylmuramoyl-L-alanyl-D-glutamate synthetase, EC 6.3.2.9
   ATP + D-Glutamate + UDP-N-acetylmuramoyl-L-alanine -> ADP + H+ + phosphate + UDP-N-acetylmuramoyl-L-alanyl-D-glutamate  (cytosol)
   Genes: SPN032672_RS09630

49. UDP-N-acetylmuramoyl-L-alanyl-D-glutamyl-meso-2,6-diaminopimelate synthetase, EC 6.3.2.13
   meso-2,6-Diaminoheptanedioate + ATP + UDP-N-acetylmuramoyl-L-alanyl-D-glutamate -> ADP + H+ + phosphate + UDP-N-acetylmuramoyl-L-alanyl-D-gamma-glutamyl-meso-2,6-diaminopimelate  (cytosol)

50. UDP-N-acetylmuramoyl-L-alanyl-D-glutamyl-meso-2,6-diaminopimeloyl-D-alanyl-D-alanine synthetase, EC 6.3.2.15
   D-Alanyl-D-alanine + ATP + UDP-N-acetylmuramoyl-L-alanyl-D-gamma-glutamyl-meso-2,6-diaminopimelate -> ADP + H+ + phosphate + UDP-N-acetylmuramoyl-L-alanyl-D-glutamyl-meso-2,6-diaminopimeloyl-D-alanyl-D-alanine  (cytosol)

51. Undecaprenyl diphosphate synthase, EC 2.5.1.31
   Farnesyl diphosphate + 8 Isopentenyl diphosphate -> 8 Diphosphate + Undecaprenyl diphosphate  (cytosol)
   Genes: SPN032672_RS07580

52. URFGTT, EC 2.1.1.-
   2-Octaprenyl-6-methoxy-1,4-benzoquinone + S-Adenosyl-L-methionine -> 2-Octaprenyl-3-methyl-6-methoxy-1,4-benzoquinone + S-Adenosyl-L-homocysteine + H+  (cytosol)
   Genes: 869311.3.561_13.peg

Subsystem: Cell wall biosynthesis